bile acid 7beta-dehydroxylation in an organism or community that the file does not name
Subsystem of DF (cumbof/muODE), a genome-scale metabolic model of an organism or community that the file does not name. It holds 4 reactions and 2 genes.

1. BAIAEUBSP-RXN (rxn36658_c0), EC 1.1.1.395
   NAD + Choloyl-CoA <=> 2 H+ + NADH + 3-dehydrocholoyl-CoA  (cytosol)
   Genes: CP102279_1_1039

2. rxn43871_c0, EC 1.3.1.114
   H+ + NADH + 12-alpha-hydroxy-3 oxochol-4-enoate => NAD + (5beta,12alpha)-12-hydroxy-3-oxocholan-24-oate  (cytosol)
   Genes: CP102279_1_1482

3. 3-hydroxy bile acid-CoA-ester 3-dehydrogenase (rxn46416_c0), EC 1.1.1.395
   NAD + Chenodeoxycholoyl-CoA <=> 2 H+ + NADH + 3-dehydrochenodeoxycholoyl-CoA  (cytosol)
   Genes: CP102279_1_1039

4. 3-dehydro-bile acid Δ4,6-reductase (rxn90082_c0), EC 1.3.1.114
   H+ + NADH + 3-oxochol-4-en-24-oate-c0 => NAD + 3-Oxo-5beta-cholanate  (cytosol)
   Genes: CP102279_1_1482